SRR9275262.asm1 (Gibbons-Lab/2021_microbiome_course_data): Fatty Acid Degradation
Organism: an organism or community that the file does not name
5 reactions and 7 genes.
The model file names no subsystems; reactions are grouped by the subsystem or pathway that their identifiers have in BiGG, VMH, KEGG or MetaCyc, so a group may be only a fragment of its pathway.

reaction | equation | compartment | EC | gene rule | PMID
Acyl-CoA dehydrogenase (butanoyl-CoA) | Crotonoyl-CoA + H+ + NADH -> Butanoyl-CoA + NAD+ | cytosol | 1.3.1.44, 1.3.1.9, 1.3.99.2 | k141_133_63 | -
Acyl-CoA dehydrogenase (hexanoyl-CoA) | H+ + Trans-Hex-2-enoyl-CoA + NADH <-> Hexanoyl-CoA (n-C6:0CoA) + NAD+ | cytosol | 1.3.1.44 | k141_133_63 | -
Acyl-CoA dehydrogenase (octanoyl-CoA) | NAD+ + Octanoyl-CoA (n-C8:0CoA) <-> H+ + NADH + Trans-Oct-2-enoyl-CoA | cytosol | 1.3.99.3 | k141_133_63 | -
Fatty acid  CoA ligase  tetradecanoate | ATP + CoA + Tetradecanoate (n-C14:0) -> AMP + Diphosphate + Tetradecanoyl-CoA (n-C14:0CoA) | cytosol | - | k141_115_69 or k141_138_71 or k141_146_64 or k141_166_20 or k141_170_10 or k141_72_152 | -
Acyl-CoA dehydrogenase (tetradecanoyl-CoA) | NAD+ + Tetradecanoyl-CoA (n-C14:0CoA) <-> H+ + NADH + Trans-Tetradec-2-enoyl-CoA | cytosol | 1.3.99.3 | k141_133_63 | -